Inorganic Ion Transport and Metabolism in an organism or community that the file does not name
Subsystem of SRR9205822.asm1 (Gibbons-Lab/2021_microbiome_course_data), a genome-scale metabolic model of an organism or community that the file does not name. It holds 48 reactions and 51 genes.
The model file names no subsystems; reactions are grouped by the subsystem or pathway that their identifiers have in BiGG, VMH, KEGG or MetaCyc, so a group may be only a fragment of its pathway.

- Calcium [cytosol] + Sodium [periplasm] <-> Calcium [periplasm] + Sodium [cytosol]. Calcium / sodium antiporter (1:1), encoded by k141_83_9.
- ATP [cytosol] + Copper [cytosol] + H2O [cytosol] -> ADP [cytosol] + Copper [periplasm] + H+ [cytosol] + Phosphate [cytosol]. Copper (Cu+2) ABC transporter (periplasm) (EC 3.6.3.4), encoded by k141_10_67 or k141_92_1.
- ATP [cytosol] + Fe2+ [periplasm] + H2O [cytosol] -> ADP [cytosol] + Fe2+ [cytosol] + H+ [cytosol] + Phosphate [cytosol]. Iron (II) transport via ABC system (periplasm), encoded by k141_10_131.
- 4 Fe2+ + 4 H+ + O2 -> 4 Iron (Fe3+) + 2 H2O in the cytosol. Ferroxidase (EC 1.16.3.1), encoded by k141_10_101.
- Fe2+ [periplasm] + H+ [periplasm] -> Fe2+ [cytosol] + H+ [cytosol]. Iron (II) transport in via proton symport (periplasm), encoded by k141_9_170.
- ATP [cytosol] + Fe(III)dicitrate [periplasm] + H2O [cytosol] -> ADP [cytosol] + 2 Citrate [cytosol] + Iron (Fe3+) [cytosol] + H+ [cytosol] + Phosphate [cytosol]. Iron transport from ferric-dicitrate via ABC system (periplasm), encoded by k141_12_69 or k141_15_105 or (k141_10_25 and k141_11_137).
- ATP [cytosol] + Fe-enterobactin [periplasm] + H2O [cytosol] -> ADP [cytosol] + Fe-enterobactin [cytosol] + H+ [cytosol] + Phosphate [cytosol]. Fe-enterobactin transport via ABC system (periplasm) (EC 3.6.3.34), encoded by k141_10_25 and k141_11_137.
- FADH2 + 2 Fe-enterobactin -> 2 Enterochelin + FAD + 2 Fe2+ + 2 H+ in the cytosol. Fe-enterobactin reduction (Fe(III)-unloading), no gene assigned.
- Enterochelin [periplasm] + H+ [periplasm] -> Enterochelin [extracellular space] + H+ [cytosol]. Enterochelin transport (secretion periplasm), no gene assigned.
- 4 Fe2+ + 4 H+ + O2 -> 4 Iron (Fe3+) + 2 H2O in the periplasm. Ferroxidase (EC 1.16.3.1), no gene assigned.
- ATP [cytosol] + Iron (Fe3+) [periplasm] + H2O [cytosol] -> ADP [cytosol] + Iron (Fe3+) [cytosol] + H+ [cytosol] + Phosphate [cytosol]. Iron (III) transport via ABC system (periplasm to cytoplasm) (EC 3.6.3.30), encoded by k141_59_5.
- Hydrogen sulfide + 2 O2 -> 2 H+ + Sulfate in the cytosol. Hydrogen sulfide oxidation, spontaneous (no gene).
- ATP [cytosol] + H2O [cytosol] + Mercury charged 2 [cytosol] -> ADP [cytosol] + H+ [cytosol] + Mercury charged 2 [periplasm] + Phosphate [cytosol]. Mercury (Hg+2) ABC transporter (periplasm), encoded by k141_10_67.
- Magnesium [periplasm] -> Magnesium [cytosol]. Magnesium (+2) transport in via diffusion, encoded by k141_95_23.
- ATP [cytosol] + H2O [cytosol] + Magnesium [periplasm] -> ADP [cytosol] + H+ [cytosol] + Magnesium [cytosol] + Phosphate [cytosol]. Magnesium (Mg+2) ABC transporter (ubtake, periplasm) (EC 3.6.3.2), encoded by k141_62_60 or k141_93_31 or (k141_63_279 and k141_95_23).
- 2 H+ [periplasm] + Sodium [cytosol] -> 2 H+ [cytosol] + Sodium [periplasm]. Sodium proton antiporter (H:NA is 2) (periplasm), encoded by k141_9_163.
- H+ [periplasm] + Sodium [cytosol] -> H+ [cytosol] + Sodium [periplasm]. Sodium transport out via proton antiport (cytoplasm to periplasm), encoded by k141_10_124 or k141_21_179 or k141_63_314 or k141_8_10 or k141_92_67.
- Ammonium [periplasm] <-> Ammonium [cytosol]. Ammonia reversible transport (periplasm), encoded by k141_9_245 (can also be spontaneous).
- O2 [periplasm] <-> O2 [cytosol]. O2 transport via diffusion (periplasm), spontaneous (no gene).
- Phosphate [cytosol] -> Phosphate [periplasm]. Phosphate export via facillated diffusion (periplasm), encoded by k141_62_57.
- ATP [cytosol] + H2O [cytosol] + Phosphate [periplasm] -> ADP [cytosol] + H+ [cytosol] + 2 Phosphate [cytosol]. Phosphate transport via ABC system (uptake, periplasm) (EC 3.6.3.27), encoded by k141_32_18 and k141_32_19 and k141_32_20.
- ATP [cytosol] + H2O [cytosol] + Salmochelin-S4-Fe-III [periplasm] -> ADP [cytosol] + H+ [cytosol] + Phosphate [cytosol] + Salmochelin-S4-Fe-III [cytosol]. Salmochelin S4 Fe III transport via ABC system periplasm, encoded by k141_10_25 and k141_11_137.
- FADH2 + 2 Salmochelin-S4-Fe-III -> FAD + 2 Fe2+ + 4 H+ + 2 Salmochelin-S4 in the cytosol. Salmochelin S4 Fe III reduction Fe III unloading, no gene assigned.
- H+ [periplasm] + Salmochelin-S4 [periplasm] -> H+ [cytosol] + Salmochelin-S4 [extracellular space]. Salmochelin S4 transport secretion periplasm, no gene assigned.
- Selenite [extracellular space] <-> Selenite [cytosol]. Selenite transport via diffusion, cytosol, no gene assigned.
- 2 H+ [periplasm] + Selenate [periplasm] -> 2 H+ [cytosol] + Selenate [cytosol]. Selenate transport via proton symport (periplasm), encoded by k141_92_14.
- H+ [periplasm] + Sulfate [periplasm] -> H+ [cytosol] + Sulfate [cytosol]. Sulfate transport in via proton symport (periplasm to cytoplasm), encoded by k141_83_60.
- ATP [cytosol] + H2O [cytosol] + Sulfate [periplasm] -> ADP [cytosol] + H+ [cytosol] + Phosphate [cytosol] + Sulfate [cytosol]. Sulfate transport via ABC system (periplasm) (EC 3.6.3.25), encoded by k141_12_40 or k141_32_19 or k141_35_8 or k141_71_170 or k141_78_9 or k141_92_14 or (k141_12_40 and k141_32_19).
- ATP [cytosol] + H2O [cytosol] + Thiosulfate [periplasm] -> ADP [cytosol] + H+ [cytosol] + Phosphate [cytosol] + Thiosulfate [cytosol]. Thiosulfate transport via ABC system (periplasm) (EC 3.6.3.25), encoded by k141_35_8 or k141_71_170 or k141_92_14.
- ATP [cytosol] + Cadmium [cytosol] + H2O [cytosol] -> ADP [cytosol] + Cadmium [periplasm] + H+ [cytosol] + Phosphate [cytosol]. Cadmium (Cd+2) ABC transporter (periplasm) (EC 3.6.3.3, 3.6.3.46), encoded by k141_10_67.
- Cadmium [periplasm] -> Cadmium [cytosol]. Cadmium (+2) transport in via permease (no H+), no gene assigned.
- Cadmium [cytosol] + H+ [periplasm] -> Cadmium [periplasm] + H+ [cytosol]. Cadmium (Cd+2) transport out via proton antiport (periplasm), encoded by k141_9_284.
- 2 Chloride [cytosol] + H+ [periplasm] -> 2 Chloride [periplasm] + H+ [cytosol]. Chloride transport out via proton antiport (2:1) (periplasm), encoded by k141_10_31 or k141_51_29.
- Chloride [periplasm] -> Chloride [cytosol]. Chloride ion transport in via diffusion (periplasm), no gene assigned.
- ATP [cytosol] + Co2+ [cytosol] + H2O [cytosol] -> ADP [cytosol] + Co2+ [periplasm] + H+ [cytosol] + Phosphate [cytosol]. Cobalt (Co+2) ABC transporter (periplasm), encoded by k141_10_67.
- ATP [cytosol] + Co2+ [periplasm] + H2O [cytosol] -> ADP [cytosol] + Co2+ [cytosol] + H+ [cytosol] + Phosphate [cytosol]. Cobalt II transport via ABC system periplasm I, encoded by k141_12_69.
- Co2+ [cytosol] + H+ [periplasm] -> Co2+ [periplasm] + H+ [cytosol]. Cobalt (Co+2) transport out via proton antiport (periplasm), encoded by k141_9_284.
- ATP [cytosol] + H2O [cytosol] + Potassium [periplasm] -> ADP [cytosol] + H+ [cytosol] + Potassium [cytosol] + Phosphate [cytosol]. Potassium ABC transporter (periplasm) (EC 3.6.3.10, 3.6.3.12), encoded by (k141_95_197 and k141_95_198) or (k141_95_196 and k141_95_197 and k141_95_198) or (k141_95_194 and k141_95_196 and k141_95_197 and k141_95_198).
- H+ [periplasm] + Potassium [cytosol] -> H+ [cytosol] + Potassium [periplasm]. Potassium transport out via proton antiport (periplasm), encoded by k141_10_77 or k141_11_183 or k141_63_314 or k141_68_56 or k141_8_10 or k141_92_67.
- H+ [periplasm] + Potassium [periplasm] -> H+ [cytosol] + Potassium [cytosol]. Potassium transport in via proton symport (periplasm), encoded by k141_10_34 or k141_63_282 or k141_68_65 or k141_92_65 or (k141_68_66 and k141_92_65).
- H+ [periplasm] + Manganese [cytosol] -> H+ [cytosol] + Manganese [periplasm]. Manganese (Mn+2) transport out via proton antiport (periplasm), encoded by k141_9_284.
- ATP [cytosol] + H2O [cytosol] + Manganese [periplasm] -> ADP [cytosol] + H+ [cytosol] + Manganese [cytosol] + Phosphate [cytosol]. Manganese Mn2 transport via ABC system periplasm (EC 3.6.3.35), encoded by k141_26_3 or k141_27_20 or (k141_15_105 and k141_95_81) or (k141_26_3 and k141_95_81).
- ATP [cytosol] + H2O [cytosol] + Nickel [cytosol] -> ADP [cytosol] + H+ [cytosol] + Nickel [periplasm] + Phosphate [cytosol]. Nickle (Ni+2) ABC transporter (periplasm) (EC 3.6.3.24), encoded by k141_10_67.
- ATP [cytosol] + H2O [cytosol] + Nickel [periplasm] -> ADP [cytosol] + H+ [cytosol] + Nickel [cytosol] + Phosphate [cytosol]. Nickel transport via ABC system (uptake, periplasm) (EC 3.6.3.24), encoded by k141_21_28 or k141_93_31.
- H+ [periplasm] + Nickel [cytosol] -> H+ [cytosol] + Nickel [periplasm]. Nickle (Ni+2) transport out via proton antiport (periplasm), encoded by k141_9_284.
- ATP [cytosol] + H2O [cytosol] + Zinc [cytosol] -> ADP [cytosol] + H+ [cytosol] + Phosphate [cytosol] + Zinc [periplasm]. Zinc (Zn+2) ABC transporter, efflux (periplasm) (EC 3.6.3.5), encoded by k141_10_67.
- ATP [cytosol] + H2O [cytosol] + Zinc [periplasm] -> ADP [cytosol] + H+ [cytosol] + Phosphate [cytosol] + Zinc [cytosol]. Zinc (Zn+2) transport via ABC system (periplasm) (EC 3.6.3.5), encoded by k141_26_3 or (k141_15_105 and k141_95_81) or (k141_26_3 and k141_95_81).
- H+ [periplasm] + Zinc [cytosol] -> H+ [cytosol] + Zinc [periplasm]. Zinc (Zn+2) transport out via proton antiport (periplasm), encoded by k141_9_284.